# Pantothenate and CoA biosynthesis - Alcanivorax sp. NBRC 101098
KEGG pathway aln00770
Organism: Alcanivorax sp. NBRC 101098 (Prokaryotes > Bacteria > other Gammaproteobacteria > Alcanivorax)
Derived from the reference map by orthology, which does not show that the pathway is active here.
Class: Metabolism > Metabolism of cofactors and vitamins

Pantothenate biosynthesis, valine/L-aspartate => pantothenate (module M00119, complete in this genome)
Step 1: L-Valine <=> 3-Methyl-2-oxobutanoic acid. L-Valine + 2-Oxoglutarate <=> 3-Methyl-2-oxobutanoic acid + L-Glutamate (R01214, EC 2.6.1.42). Catalysed by branched-chain amino acid aminotransferase: AS19_23640.
Step 2: 3-Methyl-2-oxobutanoic acid => 2-Dehydropantoate. 5,10-Methylenetetrahydrofolate + 3-Methyl-2-oxobutanoic acid + H2O <=> Tetrahydrofolate + 2-Dehydropantoate (R01226, EC 2.1.2.11). Catalysed by 3-methyl-2-oxobutanoate hydroxymethyltransferase: AS19_03480.
Step 3: 2-Dehydropantoate <=> (R)-Pantoate. (R)-Pantoate + NADP+ <=> 2-Dehydropantoate + NADPH + H+ (R02472, EC 1.1.1.169). Catalysed by 2-dehydropantoate 2-reductase: AS19_06460, AS19_10290.
Step 4: New starting compound: L-Aspartate => beta-Alanine. L-Aspartate <=> beta-Alanine + CO2 (R00489, EC 4.1.1.11). Catalysed by aspartate 1-decarboxylase: AS19_03460.
Step 5: (R)-Pantoate + beta-Alanine => Pantothenate. ATP + (R)-Pantoate + beta-Alanine <=> AMP + Diphosphate + Pantothenate (R02473, EC 6.3.2.1). Catalysed by pantoate--beta-alanine ligase: AS19_03470.

Coenzyme A biosynthesis, pantothenate => CoA (module M00120, complete in this genome)
Step 1: Pantothenate => D-4'-Phosphopantothenate. ATP + Pantothenate <=> ADP + D-4'-Phosphopantothenate (R03018, EC 2.7.1.33). Catalysed by type III pantothenate kinase: AS19_03820.
Step 2: D-4'-Phosphopantothenate => (R)-4'-Phosphopantothenoyl-L-cysteine. CTP + D-4'-Phosphopantothenate + L-Cysteine <=> CMP + Diphosphate + (R)-4'-Phosphopantothenoyl-L-cysteine (R04231, EC 6.3.2.5). Catalysed by phosphopantothenoylcysteine decarboxylase / phosphopantothenate---cysteine ligase: AS19_02200.
Step 3: (R)-4'-Phosphopantothenoyl-L-cysteine => Pantetheine 4'-phosphate. (R)-4'-Phosphopantothenoyl-L-cysteine <=> Pantetheine 4'-phosphate + CO2 (R03269, EC 4.1.1.36). Catalysed by phosphopantothenoylcysteine decarboxylase / phosphopantothenate---cysteine ligase: AS19_02200.
Step 4: Pantetheine 4'-phosphate <=> Dephospho-CoA. ATP + Pantetheine 4'-phosphate <=> Diphosphate + Dephospho-CoA (R03035, EC 2.7.7.3). Catalysed by pantetheine-phosphate adenylyltransferase: AS19_00830.
Step 5: Dephospho-CoA => CoA. ATP + Dephospho-CoA <=> ADP + CoA (R00130, EC 2.7.1.24). Catalysed by dephospho-CoA kinase: AS19_06280.

Further reactions
- 3-Aminopropanal => beta-Alanine. 3-Aminopropanal + NAD+ + H2O <=> beta-Alanine + NADH + H+ (R00904, EC 1.2.1.3). Catalysed by aldehyde dehydrogenase (NAD+): AS19_10240, AS19_27660.
- Pantetheine 4'-phosphate <=> Dephospho-CoA. Dephospho-CoA + H2O <=> Pantetheine 4'-phosphate + AMP (R03036, EC 3.6.1.9). Catalysed by nucleoside triphosphate diphosphatase: AS19_16770.
- CoA + Apo-[acyl-carrier protein] => Acyl-carrier protein + Adenosine 3',5'-bisphosphate. CoA + Apo-[acyl-carrier protein] <=> Adenosine 3',5'-bisphosphate + Acyl-carrier protein (R01625, EC 2.7.8.7). Catalysed by enterobactin synthetase component D / holo-[acyl-carrier protein] synthase: AS19_18370, AS19_21350.
- Acyl-carrier protein => Pantetheine 4'-phosphate + Apo-[acyl-carrier protein]. Acyl-carrier protein + H2O <=> Pantetheine 4'-phosphate + Apo-[acyl-carrier protein] (R01623, EC 3.1.4.14). Catalysed by acyl carrier protein phosphodiesterase: AS19_21610.
- Pyruvate => (S)-2-Acetolactate. (S)-2-Acetolactate + CO2 <=> 2 Pyruvate (R00226, EC 2.2.1.6). Catalysed by acetolactate synthase I/II/III large subunit: AS19_04950, AS19_07240; acetolactate synthase I/III small subunit: AS19_04960.
- (S)-2-Acetolactate => (R)-2,3-Dihydroxy-3-methylbutanoate. (R)-2,3-Dihydroxy-3-methylbutanoate + NADP+ <=> (S)-2-Acetolactate + NADPH + H+ (R04439, EC 1.1.1.86). Catalysed by ketol-acid reductoisomerase: AS19_05000.
- (R)-2,3-Dihydroxy-3-methylbutanoate => 3-Methyl-2-oxobutanoic acid. (R)-2,3-Dihydroxy-3-methylbutanoate <=> 3-Methyl-2-oxobutanoic acid + H2O (R04441, EC 4.2.1.9). Catalysed by dihydroxy-acid dehydratase: AS19_01860, AS19_23760.
- Pantetheine => Pantetheine 4'-phosphate. ATP + Pantetheine <=> ADP + Pantetheine 4'-phosphate (R02971, EC 2.7.1.33). Catalysed by type III pantothenate kinase: AS19_03820.
- N-((R)-Pantothenoyl)-L-cysteine => (R)-4'-Phosphopantothenoyl-L-cysteine. ATP + N-((R)-Pantothenoyl)-L-cysteine <=> ADP + (R)-4'-Phosphopantothenoyl-L-cysteine (R04391, EC 2.7.1.33). Catalysed by type III pantothenate kinase: AS19_03820.

Modules complete in this genome
- Valine/isoleucine biosynthesis, pyruvate => valine / 2-oxobutanoate => isoleucine (M00019)
- Pantothenate biosynthesis, valine/L-aspartate => pantothenate (M00119)
- Coenzyme A biosynthesis, pantothenate => CoA (M00120)
